A KEGG organism pathway
Organism: Rhizorhabdus wittichii DC-6 (Prokaryotes > Bacteria > Alphaproteobacteria > Rhizorhabdus)
Derived from the reference map by orthology, which does not show that the pathway is active here.

Reaction sequence 1:
Step 1: Pyruvate => (S)-2-Acetolactate. (S)-2-Acetolactate + CO2 <=> 2 Pyruvate (R00226, EC 2.2.1.6). Catalysed by acetolactate synthase I/II/III large subunit: HY78_17140, HY78_23620, HY78_27020; acetolactate synthase I/III small subunit: HY78_23615.
Step 2: (S)-2-Acetolactate <=> 3-Hydroxy-3-methyl-2-oxobutanoic acid (R05071, EC 1.1.1.86). Catalysed by ketol-acid reductoisomerase: HY78_23610.
Step 3: 3-Hydroxy-3-methyl-2-oxobutanoic acid => (R)-2,3-Dihydroxy-3-methylbutanoate. (R)-2,3-Dihydroxy-3-methylbutanoate + NADP+ <=> 3-Hydroxy-3-methyl-2-oxobutanoic acid + NADPH + H+ (R04440, EC 1.1.1.86). Catalysed by ketol-acid reductoisomerase: HY78_23610.
- Alternative to steps 2-3: (S)-2-Acetolactate => (R)-2,3-Dihydroxy-3-methylbutanoate. (R)-2,3-Dihydroxy-3-methylbutanoate + NADP+ <=> (S)-2-Acetolactate + NADPH + H+ (R04439, EC 1.1.1.86). Catalysed by ketol-acid reductoisomerase: HY78_23610.
Step 4: (R)-2,3-Dihydroxy-3-methylbutanoate => 3-Methyl-2-oxobutanoic acid. (R)-2,3-Dihydroxy-3-methylbutanoate <=> 3-Methyl-2-oxobutanoic acid + H2O (R04441, EC 4.2.1.9). Catalysed by dihydroxy-acid dehydratase: HY78_01855, HY78_09200, HY78_10365, HY78_17285.
Step 5: 3-Methyl-2-oxobutanoic acid <=> L-Valine. L-Valine + 2-Oxoglutarate <=> 3-Methyl-2-oxobutanoic acid + L-Glutamate (R01214, EC 2.6.1.42). Catalysed by branched-chain amino acid aminotransferase: HY78_03775, HY78_22805.
Step 6: New starting compound: 2-Oxobutanoate => (S)-2-Aceto-2-hydroxybutanoate. Pyruvate + 2-Oxobutanoate <=> (S)-2-Aceto-2-hydroxybutanoate + CO2 (R08648, EC 2.2.1.6). Catalysed by acetolactate synthase I/II/III large subunit: HY78_17140, HY78_23620, HY78_27020; acetolactate synthase I/III small subunit: HY78_23615.
Step 7: (S)-2-Aceto-2-hydroxybutanoate <=> (R)-3-Hydroxy-3-methyl-2-oxopentanoate (R05069, EC 1.1.1.86). Catalysed by ketol-acid reductoisomerase: HY78_23610.
Step 8: (R)-3-Hydroxy-3-methyl-2-oxopentanoate => (R)-2,3-Dihydroxy-3-methylpentanoate. (R)-2,3-Dihydroxy-3-methylpentanoate + NADP+ <=> (R)-3-Hydroxy-3-methyl-2-oxopentanoate + NADPH + H+ (R05068, EC 1.1.1.86). Catalysed by ketol-acid reductoisomerase: HY78_23610.
Step 9: (R)-2,3-Dihydroxy-3-methylpentanoate => (S)-3-Methyl-2-oxopentanoic acid. (R)-2,3-Dihydroxy-3-methylpentanoate <=> (S)-3-Methyl-2-oxopentanoic acid + H2O (R05070, EC 4.2.1.9). Catalysed by dihydroxy-acid dehydratase: HY78_01855, HY78_09200, HY78_10365, HY78_17285.
Step 10: (S)-3-Methyl-2-oxopentanoic acid <=> L-Isoleucine. L-Isoleucine + 2-Oxoglutarate <=> (S)-3-Methyl-2-oxopentanoic acid + L-Glutamate (R02199, EC 2.6.1.42). Catalysed by branched-chain amino acid aminotransferase: HY78_03775, HY78_22805.

Reaction sequence 2:
Step 1: Oxaloacetate + Acetyl-CoA => Citrate. Citrate + CoA <=> Acetyl-CoA + H2O + Oxaloacetate (R00351, EC 2.3.3.1, 2.3.3.5). Catalysed by citrate synthase: HY78_09495, HY78_30045; 2-methylcitrate synthase: HY78_00735.
Step 2: Citrate => Isocitrate. Citrate <=> cis-Aconitate + H2O (R01325, EC 4.2.1.3). Catalysed by aconitate hydratase: HY78_11855; aconitate hydratase 2 / 2-methylisocitrate dehydratase: HY78_11850. Then: Isocitrate <=> cis-Aconitate + H2O (R01900, EC 4.2.1.3). Catalysed by aconitate hydratase: HY78_11855; aconitate hydratase 2 / 2-methylisocitrate dehydratase: HY78_11850. Alternatively: Citrate <=> Isocitrate (R01324, EC 4.2.1.3). Catalysed by aconitate hydratase: HY78_11855; aconitate hydratase 2 / 2-methylisocitrate dehydratase: HY78_11850.
Step 3: Isocitrate => 2-Oxoglutarate. Isocitrate + NADP+ <=> Oxalosuccinate + NADPH + H+ (R01899, EC 1.1.1.42). Catalysed by isocitrate dehydrogenase: HY78_25800. Then: Oxalosuccinate <=> 2-Oxoglutarate + CO2 (R00268, EC 1.1.1.42). Catalysed by isocitrate dehydrogenase: HY78_25800. Alternatively: Isocitrate + NADP+ <=> 2-Oxoglutarate + CO2 + NADPH + H+ (R00267, EC 1.1.1.42). Catalysed by isocitrate dehydrogenase: HY78_25800.

Reaction sequence 3:
Step 1: L-Glutamate => N-Acetyl-L-glutamate. Acetyl-CoA + L-Glutamate <=> CoA + N-Acetyl-L-glutamate (R00259, EC 2.3.1.1). Catalysed by glutamate N-acetyltransferase / amino-acid N-acetyltransferase: HY78_12085.
Step 2: N-Acetyl-L-glutamate => N-Acetyl-L-glutamate 5-phosphate. ATP + N-Acetyl-L-glutamate <=> ADP + N-Acetyl-L-glutamate 5-phosphate (R02649, EC 2.7.2.8). Catalysed by acetylglutamate kinase: HY78_10940.
Step 3: N-Acetyl-L-glutamate 5-phosphate => N-Acetyl-L-glutamate 5-semialdehyde. N-Acetyl-L-glutamate 5-semialdehyde + Orthophosphate + NADP+ <=> N-Acetyl-L-glutamate 5-phosphate + NADPH + H+ (R03443, EC 1.2.1.38). Catalysed by N-acetyl-gamma-glutamyl-phosphate reductase: HY78_27450.
Step 4: N-Acetyl-L-glutamate 5-semialdehyde => N-Acetylornithine. N-Acetylornithine + 2-Oxoglutarate <=> N-Acetyl-L-glutamate 5-semialdehyde + L-Glutamate (R02283, EC 2.6.1.11). Catalysed by acetylornithine/N-succinyldiaminopimelate aminotransferase: HY78_19525.
Step 5: N-Acetylornithine => L-Ornithine. N-Acetylornithine + L-Glutamate <=> L-Ornithine + N-Acetyl-L-glutamate (R02282, EC 2.3.1.35). Catalysed by glutamate N-acetyltransferase / amino-acid N-acetyltransferase: HY78_12085.

Reaction sequence 4:
Step 1: 3-Methyl-2-oxobutanoic acid + Acetyl-CoA => alpha-Isopropylmalate. alpha-Isopropylmalate + CoA <=> Acetyl-CoA + 3-Methyl-2-oxobutanoic acid + H2O (R01213, EC 2.3.3.13). Catalysed by 2-isopropylmalate synthase: HY78_23860.
Step 2: alpha-Isopropylmalate => (2R,3S)-3-Isopropylmalate. alpha-Isopropylmalate <=> 2-Isopropylmaleate + H2O (R03968, EC 4.2.1.33). Catalysed by 3-isopropylmalate/(R)-2-methylmalate dehydratase large subunit: HY78_01600, HY78_13935; 3-isopropylmalate/(R)-2-methylmalate dehydratase small subunit: HY78_01590, HY78_13940. Then: (2R,3S)-3-Isopropylmalate <=> 2-Isopropylmaleate + H2O (R04001, EC 4.2.1.33). Catalysed by 3-isopropylmalate/(R)-2-methylmalate dehydratase large subunit: HY78_01600, HY78_13935; 3-isopropylmalate/(R)-2-methylmalate dehydratase small subunit: HY78_01590, HY78_13940.
Step 3: (2R,3S)-3-Isopropylmalate => 4-Methyl-2-oxopentanoate. (2R,3S)-3-Isopropylmalate + NAD+ <=> (2S)-2-Isopropyl-3-oxosuccinate + NADH + H+ (R04426, EC 1.1.1.85). Catalysed by 3-isopropylmalate dehydrogenase: HY78_02840. Then: 4-Methyl-2-oxopentanoate + CO2 <=> (2S)-2-Isopropyl-3-oxosuccinate (R01652). Non-enzymatic.

Reaction sequence 5 (genes listed for only part of it):
Step 1: Pyruvate => (R)-2-Methylmalate. Reaction R07399. No gene is listed for this step.
Step 2: (R)-2-Methylmalate => 2-Methylmaleate. (R)-2-Methylmalate <=> 2-Methylmaleate + H2O (R03896, EC 4.2.1.35). Catalysed by 3-isopropylmalate/(R)-2-methylmalate dehydratase large subunit: HY78_01600, HY78_13935; 3-isopropylmalate/(R)-2-methylmalate dehydratase small subunit: HY78_01590, HY78_13940.
Step 3: 2-Methylmaleate => D-erythro-3-Methylmalate. 2-Methylmaleate + H2O <=> D-erythro-3-Methylmalate (R03898, EC 4.2.1.35). Catalysed by 3-isopropylmalate/(R)-2-methylmalate dehydratase large subunit: HY78_01600, HY78_13935; 3-isopropylmalate/(R)-2-methylmalate dehydratase small subunit: HY78_01590, HY78_13940.
Step 4: D-erythro-3-Methylmalate => 2-Oxobutanoate. 2-Oxobutanoate + CO2 + NADH + H+ <=> D-erythro-3-Methylmalate + NAD+ (R00994, EC 1.1.1.85). Catalysed by 3-isopropylmalate dehydrogenase: HY78_02840.

Further reactions:
- L-Aspartate => 4-Phospho-L-aspartate. ATP + L-Aspartate <=> ADP + 4-Phospho-L-aspartate (R00480, EC 2.7.2.4). Catalysed by aspartate kinase: HY78_02795.
- 4-Phospho-L-aspartate => L-Aspartate 4-semialdehyde. L-Aspartate 4-semialdehyde + Orthophosphate + NADP+ <=> 4-Phospho-L-aspartate + NADPH + H+ (R02291, EC 1.2.1.11). Catalysed by aspartate-semialdehyde dehydrogenase: HY78_12190.
- Links 2-Oxoglutarate + L-Phenylalanine and L-Glutamate + Phenylpyruvate. L-Phenylalanine + 2-Oxoglutarate <=> Phenylpyruvate + L-Glutamate (R00694, EC 2.6.1.1). Catalysed by aspartate aminotransferase: HY78_06515, HY78_17710.
- Links 2-Oxoglutarate + L-Tyrosine and L-Glutamate + 3-(4-Hydroxyphenyl)pyruvate. L-Tyrosine + 2-Oxoglutarate <=> 3-(4-Hydroxyphenyl)pyruvate + L-Glutamate (R00734, EC 2.6.1.1). Catalysed by aspartate aminotransferase: HY78_06515, HY78_17710.
- 2-Oxoglutarate => Succinyl-CoA. 2 Reduced ferredoxin + Succinyl-CoA + CO2 + 2 H+ <=> 2 Oxidized ferredoxin + 2-Oxoglutarate + CoA (R01197, EC 1.2.7.11, 1.2.7.3). Catalysed by 2-oxoglutarate/2-oxoacid ferredoxin oxidoreductase subunit alpha: HY78_09375; 2-oxoglutarate/2-oxoacid ferredoxin oxidoreductase subunit beta: HY78_09370.
- 2-Oxoglutarate => Succinyl-CoA. 2-Oxoglutarate + CoA + NAD+ <=> Succinyl-CoA + CO2 + NADH + H+ (R08549, EC 1.2.1.105). Catalysed by 2-oxoglutarate dehydrogenase E1 component: HY78_20080; dihydrolipoyl dehydrogenase: HY78_19745, HY78_20090, HY78_22800; 2-oxoglutarate dehydrogenase E2 component (dihydrolipoamide succinyltransferase): HY78_20085, HY78_22890.
- 2-Oxoadipate => Glutaryl-CoA. 2-Oxoadipate + CoA + NAD+ <=> Glutaryl-CoA + CO2 + NADH + H+ (R01933, EC 1.2.1.-). Catalysed by dihydrolipoyl dehydrogenase: HY78_19745, HY78_20090, HY78_22800; 2-oxoglutarate dehydrogenase E2 component (dihydrolipoamide succinyltransferase): HY78_20085, HY78_22890.
- Pyruvate => Acetyl-CoA. Pyruvate + CoA + NAD+ <=> Acetyl-CoA + CO2 + NADH + H+ (R00209, EC 1.2.1.104). Catalysed by pyruvate dehydrogenase E1 component subunit alpha: HY78_20445; pyruvate dehydrogenase E1 component subunit beta: HY78_20440; pyruvate dehydrogenase E1 component: HY78_20745; dihydrolipoyl dehydrogenase: HY78_19745, HY78_20090, HY78_22800; pyruvate dehydrogenase E2 component (dihydrolipoyllysine-residue acetyltransferase): HY78_14185, HY78_21315.
- Pyruvate => Acetyl-CoA. 2 Reduced ferredoxin + Acetyl-CoA + CO2 + 2 H+ <=> 2 Oxidized ferredoxin + Pyruvate + CoA (R01196, EC 1.2.7.11). Catalysed by 2-oxoglutarate/2-oxoacid ferredoxin oxidoreductase subunit alpha: HY78_09375; 2-oxoglutarate/2-oxoacid ferredoxin oxidoreductase subunit beta: HY78_09370.
- 3-Methyl-2-oxobutanoic acid => 2-Methylpropanoyl-CoA. 3-Methyl-2-oxobutanoic acid + CoA + NAD+ <=> 2-Methylpropanoyl-CoA + CO2 + NADH + H+ (R01210, EC 1.2.1.25). Catalysed by 2-oxoisovalerate dehydrogenase E1 component subunit alpha: HY78_14790, HY78_22785; 2-oxoisovalerate dehydrogenase E1 component subunit beta: HY78_14795, HY78_22790; dihydrolipoyl dehydrogenase: HY78_19745, HY78_20090, HY78_22800; 2-oxoisovalerate dehydrogenase E2 component (dihydrolipoyl transacylase): HY78_14800, HY78_22795; 2-oxoisovalerate dehydrogenase E1 component: HY78_04810, HY78_22885.
- 2-Oxobutanoate <=> (S)-2-Aminobutanoate. (S)-2-Aminobutanoate + 2-Oxoglutarate <=> 2-Oxobutanoate + L-Glutamate (R10991, EC 2.6.1.42). Catalysed by branched-chain amino acid aminotransferase: HY78_03775, HY78_22805.
- (S)-3-Methyl-2-oxopentanoic acid => (S)-2-Methylbutanoyl-CoA. (S)-3-Methyl-2-oxopentanoic acid + CoA + NAD+ <=> (S)-2-Methylbutanoyl-CoA + CO2 + NADH + H+ (R03171, EC 1.2.1.25). Catalysed by 2-oxoisovalerate dehydrogenase E1 component subunit alpha: HY78_14790, HY78_22785; 2-oxoisovalerate dehydrogenase E1 component subunit beta: HY78_14795, HY78_22790; dihydrolipoyl dehydrogenase: HY78_19745, HY78_20090, HY78_22800; 2-oxoisovalerate dehydrogenase E2 component (dihydrolipoyl transacylase): HY78_14800, HY78_22795; 2-oxoisovalerate dehydrogenase E1 component: HY78_04810, HY78_22885.
- Oxaloacetate <=> L-Aspartate. L-Aspartate + 2-Oxoglutarate <=> Oxaloacetate + L-Glutamate (R00355, EC 2.6.1.1). Catalysed by aspartate aminotransferase: HY78_06515, HY78_17710.
- alpha-Isopropylmalate => (2R,3S)-3-Isopropylmalate. (2R,3S)-3-Isopropylmalate <=> alpha-Isopropylmalate (R10170, EC 4.2.1.33). Catalysed by 3-isopropylmalate/(R)-2-methylmalate dehydratase large subunit: HY78_01600, HY78_13935; 3-isopropylmalate/(R)-2-methylmalate dehydratase small subunit: HY78_01590, HY78_13940.
- (2R,3S)-3-Isopropylmalate => 4-Methyl-2-oxopentanoate. (2R,3S)-3-Isopropylmalate + NAD+ <=> 4-Methyl-2-oxopentanoate + CO2 + NADH + H+ (R10052, EC 1.1.1.85). Catalysed by 3-isopropylmalate dehydrogenase: HY78_02840.
- 4-Methyl-2-oxopentanoate <=> L-Leucine. L-Leucine + 2-Oxoglutarate <=> 4-Methyl-2-oxopentanoate + L-Glutamate (R01090, EC 2.6.1.42). Catalysed by branched-chain amino acid aminotransferase: HY78_03775, HY78_22805.
- 4-Methyl-2-oxopentanoate => 3-Methylbutanoyl-CoA. 4-Methyl-2-oxopentanoate + CoA + NAD+ <=> 3-Methylbutanoyl-CoA + CO2 + NADH + H+ (R01651, EC 1.2.1.25). Catalysed by 2-oxoisovalerate dehydrogenase E1 component subunit alpha: HY78_14790, HY78_22785; 2-oxoisovalerate dehydrogenase E1 component subunit beta: HY78_14795, HY78_22790; dihydrolipoyl dehydrogenase: HY78_19745, HY78_20090, HY78_22800; 2-oxoisovalerate dehydrogenase E2 component (dihydrolipoyl transacylase): HY78_14800, HY78_22795; 2-oxoisovalerate dehydrogenase E1 component: HY78_04810, HY78_22885.
- L-Alanine <=> Pyruvate. L-Alanine + Glyoxylate <=> Pyruvate + Glycine (R00369, EC 2.6.1.44). Catalysed by alanine-glyoxylate transaminase / serine-glyoxylate transaminase / serine-pyruvate transaminase: HY78_29925.
- 2-(2'-Methylthio)ethylmalic acid <=> 3-(2'-Methylthio)ethylmalic acid (R08620, EC 4.2.1.170). Catalysed by 3-isopropylmalate/(R)-2-methylmalate dehydratase large subunit: HY78_01600, HY78_13935.
- Links 2-Oxo-5-methylthiopentanoic acid and Homomethionine. 2-Oxo-5-methylthiopentanoic acid + L-Amino acid <=> Homomethionine + 2-Oxo acid (R08622, EC 2.6.1.-). Catalysed by branched-chain amino acid aminotransferase: HY78_03775, HY78_22805.
- 2-(3'-Methylthio)propylmalic acid <=> 3-(3'-Methylthio)propylmalic acid (R08624, EC 4.2.1.170). Catalysed by 3-isopropylmalate/(R)-2-methylmalate dehydratase large subunit: HY78_01600, HY78_13935.
- Links 2-Oxo-6-methylthiohexanoic acid and Dihomomethionine. 2-Oxo-6-methylthiohexanoic acid + L-Amino acid <=> Dihomomethionine + 2-Oxo acid (R08626, EC 2.6.1.-). Catalysed by branched-chain amino acid aminotransferase: HY78_03775, HY78_22805.
- 2-(4'-Methylthio)butylmalic acid <=> 3-(4'-Methylthio)butylmalic acid (R08628, EC 4.2.1.170). Catalysed by 3-isopropylmalate/(R)-2-methylmalate dehydratase large subunit: HY78_01600, HY78_13935.
- 2-(5'-Methylthio)pentylmalic acid <=> 3-(5'-Methylthio)pentylmalic acid (R08634, EC 4.2.1.170). Catalysed by 3-isopropylmalate/(R)-2-methylmalate dehydratase large subunit: HY78_01600, HY78_13935.
- 2-(6'-Methylthio)hexylmalic acid <=> 3-(6'-Methylthio)hexylmalic acid (R08641, EC 4.2.1.170). Catalysed by 3-isopropylmalate/(R)-2-methylmalate dehydratase large subunit: HY78_01600, HY78_13935.
- 2-(7'-Methylthio)heptylmalic acid <=> 3-(7'-Methylthio)heptylmalic acid (R08645, EC 4.2.1.170). Catalysed by 3-isopropylmalate/(R)-2-methylmalate dehydratase large subunit: HY78_01600, HY78_13935.

Name of this pathway: 2-Oxocarboxylic acid metabolism - Rhizorhabdus wittichii DC-6
KEGG pathway sphd01210
Class: Pathway map

Modules complete in this genome:
- Valine/isoleucine biosynthesis, pyruvate => valine / 2-oxobutanoate => isoleucine (M00019)
- Ornithine biosynthesis, glutamate => ornithine (M00028)
- Citrate cycle, first carbon oxidation, oxaloacetate => 2-oxoglutarate (M00010)
- Citrate cycle, second carbon oxidation, 2-oxoglutarate => oxaloacetate (M00011)
- Leucine biosynthesis, 2-oxoisovalerate => 2-oxoisocaproate (M00432)
- Pyruvate oxidation, pyruvate => acetyl-CoA (M00307)
